Pathway: Mycolic acid biosynthesis - Streptococcus suis JS14 (serotype 14)
KEGG pathway sui00074
Organism: Streptococcus suis JS14 (serotype 14) (Prokaryotes > Bacteria > Bacilli > Streptococcus)
Genes are placed on KEGG's reference pathway by orthology. The organism may not use every step.
Class: Metabolism > Lipid metabolism

Mycolic acids are alpha-alkyl, beta-hydroxy long-chain fatty acids, which are essential components of the cell walls of mycobacteria and related bacteria such as Nocardia and Rhodococcus. The structures of mycolic acids are composed of a meromycolic chain and an alpha-branch. Functional groups and carbon chain lengths vary depending on the genus, species and strain levels of bacteria. Corynebacteria also synthesize mycolic acids, called corynomycolic acids, which are shorter and less modified than mycobacterial mycolic acids. In mycobacteria, the biosynthetic pathway starts with de novo synthesis and elongation of fatty acids by FAS I and FAS II, respectively. FAS II products undergo further elongation, desaturation and modification to produce meromycolic acids, while carboxylation of very-long-chain acyl-CoA further elongated by FAS I yields carboxyacyl-CoA (alpha-branch). Mycolic beta-ketoester formed by condensation of the activated meromycolic chain and the carboxylated acyl chain, upon reduction, leads to the mature mycolate, TMM (trehalose monomycolate). Mycolyltransferase (Ag85) then catalyzes the transfer of a mycolate from TMM to the cell wall arabinogalactan and to other TMMs to form mAGP and TDM (trehalose dimycolate), respectively.

Reactions:
  Malonyl-CoA + Acyl-carrier protein => Malonyl-[acyl-carrier protein]. Malonyl-CoA + Acyl-carrier protein <=> CoA + Malonyl-[acyl-carrier protein] (R01626, EC 2.3.1.39). Catalysed by [acyl-carrier-protein] S-malonyltransferase: fabD (SSUJS14_1763).
  Apo-[acyl-carrier protein] => Acyl-carrier protein. CoA + Apo-[acyl-carrier protein] <=> Adenosine 3',5'-bisphosphate + Acyl-carrier protein (R01625, EC 2.7.8.7). Catalysed by holo-[acyl-carrier protein] synthase: acpS (SSUJS14_1775).

Other genes on the map:
  SSUJS14_0026: Acyl carrier protein [K02078]
  acpP (SSUJS14_1765): acyl carrier protein [K02078]

Compounds on the reference map, across all species:
Acetyl-CoA; D-Glucose; Malonyl-CoA; Acyl-carrier protein; alpha,alpha-Trehalose; Malonyl-[acyl-carrier protein]; Long-chain acyl-CoA; Apo-[acyl-carrier protein]; Long-chain acyl-[acyl-carrier protein]; Very-long-chain acyl-CoA; Glucose monomycolate; Very-long-chain alpha-carboxyacyl-CoA; Long-chain 3-oxoacyl-[acyl-carrier protein]; Long-chain (3R)-3-hydroxyacyl-[acyl-carrier protein]; Long-chain trans-2-enoyl-[acyl-carrier protein]; Very-long-chain acyl-[acyl-carrier protein]; Very-long-chain 3-oxoacyl-[acyl-carrier protein]; Very-long-chain (3R)-3-hydroxyacyl-[acyl-carrier protein]; Very-long-chain trans-2-enoyl-[acyl-carrier protein]; Ultra-long-chain mono-unsaturated acyl-[acyl-carrier protein]; Ultra-long-chain mono-unsaturated 3-oxo-fatty acyl-[acyl-carrier protein]; Ultra-long-chain mono-unsaturated (3R)-3-hydroxyacyl-[acyl-carrier protein]; Ultra-long-chain mono-unsaturated trans-2-enoyl-[acyl-carrier protein]; Ultra-long-chain di-unsaturated acyl-[acyl-carrier protein]; Ultra-long-chain di-unsaturated 3-oxo-fatty acyl-[acyl-carrier protein]; Ultra-long-chain di-unsaturated (3R)-3-hydroxyacyl-[acyl-carrier protein]; Ultra-long-chain di-unsaturated trans-2-enoyl-[acyl-carrier protein]; Meromycolic acid; Meromycoloyl-[acp Pks13]; Trehalose mycolic-beta-ketoester; Trehalose monomycolate; Trehalose dimycolate; Mycolic acid; mAGP

Related pathways:
  Fatty acid biosynthesis; Starch and sucrose metabolism
